One subsystem of Mergem of draft translated to metanetx (mergem v1.1.0) (natJimenez/eukaryo_methods), a genome-scale metabolic model of an organism or community that the file does not name: 3 reactions and 9 genes.
The model file names no subsystems; reactions are grouped by the subsystem or pathway that their identifiers have in BiGG, VMH, KEGG or MetaCyc, so a group may be only a fragment of its pathway.

1. sucrose α-glucosidase
   sucrose + H2O → β-D-fructofuranose + D-glucopyranose  (cytosol)
   Genes: gp_EGW__ZERO____EIGHT____NINE____EIGHT____TWO______FOUR____SIX______ONE__ or gp_EGW__ZERO____THREE____FOUR____SIX____FIVE______FOUR____SIX______ONE__

2. fructokinase
   β-D-fructofuranose + ATP → H+ + β-D-fructofuranose 6-phosphate + ADP  (cytosol)
   Genes: gp_EGV__NINE____SIX____THREE____FOUR____ZERO______FOUR____SIX______ONE__ or gp_EGV__NINE____SIX____FOUR____EIGHT____NINE______FOUR____SIX______ONE__ or gp_EGW__ZERO____EIGHT____SIX____TWO____SIX______FOUR____SIX______ONE__ or gp_EGW__ZERO____TWO____FOUR____TWO____ZERO______FOUR____SIX______ONE__ or gp_EGV__NINE____THREE____SEVEN____EIGHT____THREE______FOUR____SIX______ONE__ or gp_EGV__NINE____THREE____SEVEN____EIGHT____FOUR______FOUR____SIX______ONE__ or gp_EGV__NINE____FIVE____EIGHT____SIX____TWO______FOUR____SIX______ONE__

3. glucokinase
   D-glucopyranose + ATP → D-glucopyranose 6-phosphate + ADP + H+  (cytosol)
   Genes: gp_EGV__NINE____SIX____THREE____FOUR____ZERO______FOUR____SIX______ONE__ or gp_EGV__NINE____SIX____FOUR____EIGHT____NINE______FOUR____SIX______ONE__ or gp_EGW__ZERO____EIGHT____SIX____TWO____SIX______FOUR____SIX______ONE__ or gp_EGW__ZERO____TWO____FOUR____TWO____ZERO______FOUR____SIX______ONE__ or gp_EGV__NINE____THREE____SEVEN____EIGHT____THREE______FOUR____SIX______ONE__ or gp_EGV__NINE____THREE____SEVEN____EIGHT____FOUR______FOUR____SIX______ONE__ or gp_EGV__NINE____FIVE____EIGHT____SIX____TWO______FOUR____SIX______ONE__

Genes: gp_EGW__ZERO____EIGHT____NINE____EIGHT____TWO______FOUR____SIX______ONE__, gp_EGW__ZERO____THREE____FOUR____SIX____FIVE______FOUR____SIX______ONE__, gp_EGV__NINE____SIX____THREE____FOUR____ZERO______FOUR____SIX______ONE__, gp_EGV__NINE____SIX____FOUR____EIGHT____NINE______FOUR____SIX______ONE__, gp_EGW__ZERO____EIGHT____SIX____TWO____SIX______FOUR____SIX______ONE__, gp_EGW__ZERO____TWO____FOUR____TWO____ZERO______FOUR____SIX______ONE__, gp_EGV__NINE____THREE____SEVEN____EIGHT____THREE______FOUR____SIX______ONE__, gp_EGV__NINE____THREE____SEVEN____EIGHT____FOUR______FOUR____SIX______ONE__, gp_EGV__NINE____FIVE____EIGHT____SIX____TWO______FOUR____SIX______ONE__

Subsystem: sucrose degradation III (sucrose invertase)